One subsystem of 824.5 (emmamglass/PATHGENN), a genome-scale metabolic model of Campylobacter gracilis: 3 reactions and 3 genes.
The model file names no subsystems; reactions are grouped by the subsystem or pathway that their identifiers have in BiGG, VMH, KEGG or MetaCyc, so a group may be only a fragment of its pathway.
Identifiers like dau:Daud_2046 are KEGG genes, often of other species, which seem to stand in for this genome's matching genes.

reaction | equation | compartment | EC | gene rule | PMID
5'-deoxy-5-fluorocytidine aminohydrolase | 5'-Deoxy-5-fluorocytidine + H2O + H+ ⇌ Doxifluridine + NH3 | cytosol | 3.5.4.5 | dau:Daud_2046 | -
6-thioinosine 5'-monophosphate:NAD+ oxidoreductase | 6-Thioinosine 5'-monophosphate + H2O + NAD ⇌ 6-Thioxanthine 5'-monophosphate + NADH + H+ | cytosol | 1.1.1.205 | cgra:CGRAC_0669 | -
6-Thioxanthine 5'-Monophosphate:L-Glutamine Amido-Ligase (Amp-Forming) | H2O + ATP + L-Glutamine + 6-Thioxanthine 5'-monophosphate ⇌ 6-Thioguanosine monophosphate + PPi + AMP + L-Glutamate + 3 H+ | cytosol | 6.3.5.2 | cgra:CGRAC_0455 | -

Genes: dau:Daud_2046, cgra:CGRAC_0669, cgra:CGRAC_0455

Subsystem: Drug metabolism - other enzymes